Inorganic Ion Transport and Metabolism in Barnesiella viscericola DSM 18177 C46 DSM 18177
Subsystem of EMBL GEMs Barnesiella viscericola DSM 18177 C46 DSM 18177, a genome-scale metabolic model of Barnesiella viscericola DSM 18177 C46 DSM 18177. It holds 24 reactions and 16 genes.
The model file names no subsystems; reactions are grouped by the subsystem or pathway that their identifiers have in BiGG, VMH, KEGG or MetaCyc, so a group may be only a fragment of its pathway.

1. Calcium / sodium antiporter (1:1) (CAt6pp)
   Calcium [cytosol] + Sodium [periplasm] <=> Sodium [cytosol] + Calcium [periplasm]
   Genes: BARVI_RS00315 [WP_025277297_1]

2. Chloride transport out via proton antiport (2:1) (periplasm) (CLt3_2pp)
   H+ [cytosol] + 2 Chloride [periplasm] => 2 Chloride [cytosol] + H+ [periplasm]
   Genes: WP_038534530.1

3. Iron (II) transport via ABC system (periplasm) (FE2abcpp)
   ATP [cytosol] + H2O [cytosol] + Fe2+ [periplasm] => ADP [cytosol] + Fe2+ [cytosol] + H+ [cytosol] + Phosphate [cytosol]
   Genes: obgE [WP_025278391_1] or era [WP_025278407_1]

4. Iron (+2) transport in via permease (no H+) (FE2tpp)
   Fe2+ [periplasm] => Fe2+ [cytosol]
   Genes: zupT [WP_038534288_1]

5. Fe-enterobactin transport via ABC system (periplasm) (FEENTERabcpp), EC 3.6.3.34
   ATP [cytosol] + H2O [cytosol] + Fe-enterobactin [periplasm] => ADP [cytosol] + Fe-enterobactin [cytosol] + H+ [cytosol] + Phosphate [cytosol]

6. Fe-enterobactin reduction (Fe(III)-unloading) (FEENTERR2)
   2 Fe-enterobactin + Reduced FMN => 2 Enterochelin + 2 Fe2+ + FMN + 2 H+  (cytosol)

7. Enterochelin transport (secretion periplasm) (FEENTERtex)
   Enterochelin [periplasm] + H+ [periplasm] => H+ [cytosol] + Enterochelin [extracellular space]
   Genes: BARVI_RS12660 [WP_084547069_1]

8. Magnesium (Mg+2) ABC transporter (ubtake, periplasm) (MG2uabcpp), EC 3.6.3.2
   ATP [cytosol] + H2O [cytosol] + Magnesium [periplasm] => ADP [cytosol] + H+ [cytosol] + Magnesium [cytosol] + Phosphate [cytosol]
   Genes: mgtE [WP_025278121_1] or BARVI_RS05990 [WP_025278370_1] or BARVI_RS04170 [WP_038534261_1]

9. Sodium transport out via proton antiport (cytoplasm to periplasm) (NAt3pp)
   Sodium [cytosol] + H+ [periplasm] => H+ [cytosol] + Sodium [periplasm]
   Genes: BARVI_RS05425 [WP_025278262_1] or BARVI_RS07865 [WP_025278707_1]

10. Ammonia reversible transport (periplasm) (NH4tpp)
   Ammonium [periplasm] <=> Ammonium [cytosol]
   Genes: none (spontaneous)

11. Nickle (Ni+2) transport out via proton antiport (periplasm) (NI2t3pp)
   Nickel [cytosol] + H+ [periplasm] => H+ [cytosol] + Nickel [periplasm]
   Genes: BARVI_RS10840 [WP_025279263_1]

12. Sulfate transport in via proton symport (periplasm to cytoplasm) (SO4t2pp)
   H+ [periplasm] + Sulfate [periplasm] => H+ [cytosol] + Sulfate [cytosol]

13. Cadmium (Cd+2) transport out via proton antiport (periplasm) (CD2t3pp)
   Cadmium [cytosol] + H+ [periplasm] => H+ [cytosol] + Cadmium [periplasm]
   Genes: BARVI_RS10840 [WP_025279263_1]

14. Cadmium (+2) transport in via permease (no H+) (CD2tpp)
   Cadmium [periplasm] => Cadmium [cytosol]
   Genes: zupT [WP_038534288_1]

15. Cobalt (Co+2) transport out via proton antiport (periplasm) (COBALT2t3pp)
   Co2+ [cytosol] + H+ [periplasm] => H+ [cytosol] + Co2+ [periplasm]
   Genes: BARVI_RS10840 [WP_025279263_1]

16. Cobalt transport in via permease (no H+) (COBALT2tpp)
   Co2+ [periplasm] => Co2+ [cytosol]
   Genes: zupT [WP_038534288_1]

17. Copper (Cu+2) ABC transporter (periplasm) (CU2abcpp), EC 3.6.3.4
   ATP [cytosol] + Cu2+ [cytosol] + H2O [cytosol] => ADP [cytosol] + H+ [cytosol] + Phosphate [cytosol] + Cu2+ [periplasm]
   Genes: BARVI_RS09060 [WP_025278932_1]

18. Copper transport in via permease (no H+) (CU2tpp)
   Cu2+ [periplasm] => Cu2+ [cytosol]
   Genes: zupT [WP_038534288_1]

19. Potassium transport in via proton symport (periplasm) (Kt2pp)
   H+ [periplasm] + Potassium [periplasm] => H+ [cytosol] + Potassium [cytosol]
   Genes: BARVI_RS07620 [WP_025278663_1] or trkA [WP_025279519_1]

20. Potassium transport out via proton antiport (periplasm) (Kt3pp)
   Potassium [cytosol] + H+ [periplasm] => H+ [cytosol] + Potassium [periplasm]
   Genes: BARVI_RS04165 [WP_025278019_1] or BARVI_RS05425 [WP_025278262_1]

21. Manganese (Mn+2) transport out via proton antiport (periplasm) (MN2t3pp)
   Mn2+ [cytosol] + H+ [periplasm] => H+ [cytosol] + Mn2+ [periplasm]
   Genes: BARVI_RS10840 [WP_025279263_1]

22. Manganese transport in via permease (no H+) (MN2tpp)
   Mn2+ [periplasm] => Mn2+ [cytosol]
   Genes: zupT [WP_038534288_1]

23. Zinc (Zn+2) transport out via proton antiport (periplasm) (ZN2t3pp)
   Zinc [cytosol] + H+ [periplasm] => H+ [cytosol] + Zinc [periplasm]
   Genes: BARVI_RS10840 [WP_025279263_1]

24. Zinc transport in via permease (no H+) (ZN2tpp)
   Zinc [periplasm] => Zinc [cytosol]
   Genes: zupT [WP_038534288_1]

Genes: BARVI_RS00315, BARVI_RS10840, zupT, WP_038534530.1, BARVI_RS09060, obgE, era, BARVI_RS12660, BARVI_RS07620, trkA, BARVI_RS04165, BARVI_RS05425, mgtE, BARVI_RS05990, BARVI_RS04170, BARVI_RS07865